One subsystem of Path2Models BMID000000142338, a genome-scale metabolic model of Escherichia coli (strain B / BL21-DE3): 36 reactions and 41 genes.
The model assigns no subsystems; reactions are grouped by the KEGG pathway of their KEGG reaction, so a group may be only a fragment of its pathway. Arrows are two-way because the pipeline did not curate directions.

- bis(beta-glucosyluronate)bilirubin + 2 H2O + 3 AH2 ⇌ 2 D-glucopyranuronate + 3 an oxidized electron acceptor + D-Urobilinogen in the intracellular. Bilirubin beta-diglucuronide glucuronosohydrolase (EC 1.-.-.-, 3.2.1.31), encoded by ECD_01586. KEGG R04979.
- H2O + heme b + Farnesyl diphosphate ⇌ diphosphate(3-) + ferroheme o in the intracellular. protoheme IX farnesyltransferase (EC 2.5.1.-), encoded by ECD_00379 or MetaCyc_GIYE_387_MONOMER. KEGG R07411.
- ATP + L-glutamate + tRNA(Glu) ⇌ diphosphate(3-) + AMP + L-glutamyl-tRNA(Glu) in the intracellular. L-glutamate:tRNA(Glu) ligase (AMP-forming) (EC 6.1.1.17, 6.1.1.24), encoded by ECD_02306 or MetaCyc_GIYE_2307_MONOMER. KEGG R05578.
- H(+) + NADPH + L-glutamyl-tRNA(Glu) ⇌ (S)-4-amino-5-oxopentanoic acid zwitterion + NADP(+) + tRNA(Glu) in the intracellular. L-glutamate-semialdehyde: NADP+ oxidoreductase(L-glutamyl-tRNA(Glu)-forming) (EC 1.2.1.70), encoded by ECD_01185 or MetaCyc_GIYE_1218_MONOMER. KEGG R04109.
- 5-aminolevulinate ⇌ (S)-4-amino-5-oxopentanoic acid zwitterion in the intracellular. (S)-4-Amino-5-oxopentanoate 4,5-aminomutase (EC 5.4.3.8), encoded by ECD_00153 or MetaCyc_GIYE_153_MONOMER. KEGG R02272.
- H(+) + GTP + adenosylcobinamide phosphate(1-) ⇌ diphosphate(3-) + adenosylcobinamide-GDP in the intracellular. R05222 (EC 2.7.7.62), encoded by ECD_01902 or MetaCyc_GIYE_1926_MONOMER. KEGG R05222.
- H(+) + GMP(3-) + adenosylcobalamin ⇌ adenosylcobinamide-GDP + alpha-ribazole in the intracellular. R05223 (EC 2.7.8.26), encoded by ECD_01901 or MetaCyc_GIYE_1925_MONOMER. KEGG R05223.
- alpha-ribazole + phosphate ⇌ alpha-ribazole 5'-phosphate(2-) + H2O in the intracellular. R04594 (EC 3.1.3.73), encoded by ECD_00607 or MetaCyc_GIYE_600_MONOMER. KEGG R04594.
- H(+) + alpha-ribazole 5'-phosphate(2-) + nicotinate ⇌ 5,6-dimethylbenzimidazole + nicotinate beta-D-ribonucleotide in the intracellular. Nicotinate-nucleotide:dimethylbenzimidazole phospho-D-ribosyltransferase (EC 2.4.2.21), encoded by ECD_01900 or MetaCyc_GIYE_1924_MONOMER. KEGG R04148.
- 2 H(+) + heme b ⇌ Fe(2+) + Protoporphyrin in the intracellular. protoheme ferro-lyase (protoporphyrin-forming) (EC 4.99.1.1), encoded by ECD_00426 or MetaCyc_GIYE_434_MONOMER. KEGG R00310.
- 4 H(+) + 4 Fe(2+) + dioxygen ⇌ 4 Fe(3+) + 2 H2O in the intracellular. Fe(II):oxygen oxidoreductase (EC 1.16.3.1), encoded by ECD_01873. KEGG R00078.
- H(+) + 2 H(+) + siroheme ⇌ Fe(2+) + sirohydrochlorin in the intracellular. S-Adenosyl-L-methionine:uroporphyrin-III C-methyltransferase (EC 4.99.1.4), encoded by ECD_03219. KEGG R02864.
- H(+) + NADH(2-) + sirohydrochlorin ⇌ NAD(+) + dihydrosirohydrochlorin in the intracellular. S-Adenosyl-L-methionine:uroporphyrin-III C-methyltransferase (EC 1.3.1.76, 2.1.1.107), encoded by ECD_03219. KEGG R03947.
- H(+) + 2 S-adenosyl-L-homocysteine + dihydrosirohydrochlorin ⇌ 2 S-adenosyl-L-methionine + uroporphyrinogen III(8-) in the intracellular. S-adenosyl-L-methionine:uroporphyrin-III C-methyltransferase (EC 2.1.1.107), encoded by ECD_03219 or ECD_03678. KEGG R03194.
- 2 CO(2) + 2 5'-deoxyadenosine + protoporphyrinogen(2-) + 2 L-methionine zwitterion ⇌ 2 S-adenosyl-L-methionine + coproporphyrinogen III(4-) in the intracellular. coproporphyrinogen-III:S-adenosyl-L-methionine oxidoreductase(decarboxylating) (EC 1.3.99.22), encoded by ECD_02785 or ECD_03752 or ECD_02336 or MetaCyc_GIYE_2806_MONOMER or MetaCyc_GIYE_3788_MONOMER. KEGG R06895.
- 2 H(+) + CO(2) + precorrin-8X(7-) + 2 S-adenosyl-L-homocysteine ⇌ 2 S-adenosyl-L-methionine + precorrin-6B in the intracellular. S-Adenosyl-L-methionine:1-precorrin-6Y C5,15-methyltransferase (C-12-decarboxylating) (EC 2.1.1.132), no gene assigned. KEGG R05149.
- H(+) + precorrin-5(8-) + S-adenosyl-L-homocysteine ⇌ precorrin-4(8-) + S-adenosyl-L-methionine in the intracellular. S-adenosyl-L-methionine:precorrin-4 C11 methyltransferase (EC 2.1.1.133), encoded by MetaCyc_GIYE_3239_MONOMER. KEGG R05181.
- 2 H(+) + dioxygen + coproporphyrinogen III(4-) ⇌ 2 CO(2) + 2 H2O + protoporphyrinogen(2-) in the intracellular. Coproporphyrinogen:oxygen oxidoreductase(decarboxylating) (EC 1.3.3.3), encoded by ECD_02336 or ECD_02785 or ECD_03752 or MetaCyc_GIYE_2806_MONOMER or MetaCyc_GIYE_3788_MONOMER or MetaCyc_GIYE_2341_MONOMER. KEGG R03220.
- 4 H(+) + uroporphyrinogen III(8-) ⇌ 4 CO(2) + coproporphyrinogen III(4-) in the intracellular. Uroporphyrinogen-III carboxy-lyase (EC 4.1.1.37), encoded by ECD_03874 or MetaCyc_GIYE_3918_MONOMER. KEGG R03197.
- 4 H(+) + uroporphyrinogen I ⇌ 4 CO(2) + coproporphyrinogen I in the intracellular. Uroporphyrinogen I carboxy-lyase (EC 4.1.1.37), encoded by ECD_03874 or MetaCyc_GIYE_3918_MONOMER. KEGG R04972.
- Protoporphyrin + 3 Menaquinol ⇌ protoporphyrinogen(2-) + 3 Menaquinone in the intracellular. protoporphyrinogen IX:menaquinone oxidoreductase (EC 1.3.5.3), encoded by ECD_03741. KEGG R09489.
- 3 hydrogen peroxide + Protoporphyrin ⇌ protoporphyrinogen(2-) + 3 dioxygen in the intracellular. protoporphyrinogen-IX:oxygen oxidoreductase (EC 1.3.3.4), encoded by ECD_03741 or MetaCyc_GIYE_3772_MONOMER. KEGG R03222.
- H2O + uroporphyrinogen III(8-) ⇌ preuroporphyrinogen(8-) in the intracellular. Hydroxymethylbilane hydro-lyase(cyclizing) (EC 4.2.1.75), encoded by ECD_03679. KEGG R03165.
- H2O + 4 porphobilinogen(1-) ⇌ 4 NH4(+) + preuroporphyrinogen(8-) in the intracellular. porphobilinogen:(4-[2-carboxyethyl]-3-[carboxymethyl]pyrrol-2-yl)methyltransferase (hydrolysing) (EC 2.5.1.61, 4.2.1.24, 4.3.1.8), encoded by ECD_03680. KEGG R00084.
- H(+) + 2 H2O + NAD(+) + 2 cob(II)alamin ⇌ 2 H(+) + NADH(2-) + 2 hydroxocobalamin in the intracellular. NADH:cob(III)alamine oxidoreductase (EC 1.16.1.3), encoded by ECD_03735. KEGG R00097.
- H(+) + 2 H2O + porphobilinogen(1-) ⇌ 2 5-aminolevulinate in the intracellular. 5-aminolevulinate hydro-lyase (adding 5-aminolevulinate and cyclizing; porphobilinogen-forming) (EC 4.2.1.24), encoded by ECD_00319 or MetaCyc_GIYE_327_MONOMER. KEGG R00036.
- H(+) + ATP + Cob(I)yrinate a,c diamide ⇌ adenosylcob(III)yrinate a,c-diamide + triphosphate(4-) in the intracellular. ATP:cob(I)yrinic acid-a,c-diamide Cobeta-adenosyltransferase (EC 2.5.1.17), encoded by ECD_01246. KEGG R05220.
- 4 H(+) + 4 ADP + adenosylcobyrate + 4 L-glutamate + 4 phosphate ⇌ adenosylcob(III)yrinate a,c-diamide + 4 H2O + 4 ATP + 4 L-glutamine zwitterion in the intracellular. R05225 (EC 6.3.5.10), no gene assigned. KEGG R05225.
- 2 H2O + 2 ATP + 2 L-glutamine zwitterion + hydrogenobyrinate ⇌ 2 H(+) + 2 ADP + 2 L-glutamate + 2 phosphate + hydrogenobyrinate a,c-diamide in the intracellular. R05224 (EC 6.3.5.9), no gene assigned. KEGG R05224.
- H2O + ATP + Co(2+) + hydrogenobyrinate a,c-diamide ⇌ 3 H(+) + ADP + phosphate + cob(II)yrinic acid a,c diamide(4-) in the intracellular. hydrogenobyrinic-acid-a,c-diamide:cobalt cobalt-ligase (ADP-forming) (EC 6.6.1.2), no gene assigned. KEGG R05227.
- H(+) + cob(I)inamide + ATP ⇌ triphosphate(4-) + adenosylcobinamide in the intracellular. ATP:cobinamide Cobeta-adenosyltransferase (EC 2.5.1.17), encoded by ECD_01246 or MetaCyc_GIYE_1280_MONOMER. KEGG R07268.
- H(+) + ADP + adenosylcobinamide phosphate(1-) ⇌ ATP + adenosylcobinamide in the intracellular. R05221 (EC 2.7.1.156), encoded by ECD_01902. KEGG R05221.
- H(+) + GTP + adenosylcobinamide ⇌ H(+) + GDP(2-) + adenosylcobinamide phosphate(1-) in the intracellular. R06558 (EC 2.7.1.156), encoded by ECD_01902. KEGG R06558.
- H(+) + ADP + adenosylcobinamide phosphate(1-) + phosphate ⇌ (R)-1-ammoniopropan-2-yl phosphate(1-) + ATP + adenosylcobyrate in the intracellular. adenosylcobyric acid:(R)-1-aminopropan-2-yl phosphate ligase (EC 6.3.1.10), no gene assigned. KEGG R06529.
- H(+) + ATP + cob(I)alamin ⇌ triphosphate(4-) + adenosylcobalamin in the intracellular. ATP:cob(I)alamin Co-beta-adenosyltransferase (EC 2.5.1.17), encoded by ECD_02350 or MetaCyc_GIYE_1280_MONOMER. KEGG R01492.
- H(+) + precorrin-8X(7-) ⇌ hydrogenobyrinate in the intracellular. Precorrin 8X 11,12-methylmutase (EC 5.4.1.2), no gene assigned. KEGG R05177.

Subsystem: Porphyrin and chlorophyll metabolism